One subsystem of Empty model structure (qLSLab/integrate), a genome-scale metabolic model of Homo sapiens: 4 reactions and 7 genes.
The model file names no subsystems; reactions are grouped by the subsystem or pathway that their identifiers have in BiGG, VMH, KEGG or MetaCyc, so a group may be only a fragment of its pathway.

1. GPcit, EC 1.11.1.9
   2 GSHc + H2O2c → GSSGc + 2 H2Oc  (cytosol)
   Genes: PRDX1 or GPX4 or PRDX2 or GPX2 or GPX1

2. cGSRnadh, EC 1.8.1.7
   GSSGc + Hc + NADHc → 2 GSHc + NADc  (cytosol)
   Genes: GSR

3. GPmit, EC 1.11.1.9
   2 GSHm + H2O2m → GSSGm + 2 H2Om  (mitochondrium)
   Genes: PRDX3 or GPX4 or GPX1

4. mGSRnadh, EC 1.8.1.7
   GSSGm + Hm + NADHm → 2 GSHm + NADm  (mitochondrium)
   Genes: GSR

Subsystem: Glutathione metabolism